Methionine and cysteine metabolism in Bacillus cereus B5 2
Subsystem of AGORA2 Bacillus cereus B5 2, a genome-scale metabolic model of Bacillus cereus B5 2, version 2.01. It holds 40 reactions and 82 genes.

- 2-Hydroxy-3-keto-5-methylthiopentenyl-1-phosphate → 2,3-diketo-5-methylthio-1-phosphopentane in the cytosol. 2-Hydroxy-3-keto-5-methylthiopentenyl-1-phosphate isomerase (EC 5.3.2.5), encoded by WP_016086463.1 or KQ3_RS19000.
- 2,3-diketo-5-methylthio-1-phosphopentane + H2O → 1,2-Dihydroxy-5-(Methylthio)Pent-1-En-3-One + H+ + phosphate in the cytosol. Acireductone Synthase (Homo Sapiens), encoded by WP_016086462.1 or KQ3_RS19005.
- 1,2-Dihydroxy-5-(Methylthio)Pent-1-En-3-One + O2 → 2-keto-4-methylthiobutyrate + Formate + H+ in the cytosol. Acireductone Dixoygenase 1 (Homo Sapiens), encoded by KQ3_RS19015.
- 2-keto-4-methylthiobutyrate + L-glutamate → 2-Oxoglutarate + L-methionine in the cytosol. 2-keto-4-methylthiobutyrate transamination (EC 2.6.1.5, 2.6.1.57), encoded by KQ3_RS18995.
- ATP + H2O + L-methionine → S-Adenosyl-L-methionine + phosphate + Diphosphate in the cytosol. Methionine Adenosyltransferase (EC 2.5.1.6), encoded by KQ3_RS22715.
- 5 Methyltetrahydropteroyltri L glutamate + S-Adenosyl-L-homocysteine + H+ ⇌ S-Adenosyl-L-methionine + Tetrahydropteroyltri L glutamate in the cytosol. Methyltransferase (EC 2.1.1.-), encoded by WP_016086490.1 or KQ3_RS18820.
- S-Adenosyl-L-methionine + DNA cytosine → S-Adenosyl-L-homocysteine + DNA 5-methylcytosine + H+ in the cytosol. S-Adenosyl-L-methionine DNA cytosine-5--methyltransferase, encoded by KQ3_RS10465 or KQ3_RS20705.
- S-Adenosyl-L-homocysteine + H2O ⇌ Adenosine + L-homocysteine in the cytosol. Adenosylhomocysteinase (EC 3.3.1.1), encoded by KQ3_RS13185 or WP_016087962.1 or KQ3_RS06700 or KQ3_RS28000 or WP_016088573.1 or WP_016088756.1 or KQ3_RS20140 or WP_016086276.1 or WP_016089543.1 or WP_033656358.1.
- O-Acetyl-L-homoserine + Reduced thioredoxin + thiosulfate(2-) ⇌ Acetate + H+ + L-homocysteine + Sulfite + Oxidized thioredoxin in the cytosol. O-Acetyl-L-homoserine acetate-lyase (EC 2.5.1.49), encoded by KQ3_RS25790 or KQ3_RS20130.
- O-Acetyl-L-serine + Reduced thioredoxin + thiosulfate(2-) ⇌ Acetate + L-cysteine + H+ + Sulfite + Oxidized thioredoxin in the cytosol. cysteine synthase (Thiosulfate) (EC 2.5.1.47), encoded by KQ3_RS26575 or KQ3_RS07605.
- L-cysteine + H2O → Hydrogen sulfide + Ammonium + Pyruvate in the cytosol. Cysteine Desulfhydrase (EC 4.4.1.1), encoded by KQ3_RS20690 or (WP_016086192.1 or KQ3_RS20135 or KQ3_RS23475 or WP_016086277.1).
- O-Acetyl-L-homoserine + Hydrogen sulfide → Acetate + H+ + L-homocysteine in the cytosol. O-acetylhomoserine (thiol)-lyase (EC 2.5.1.49), encoded by 1085389.3.5904.peg.
- L-homocysteine + L-serine → L-cystathionine + H2O in the cytosol. Cystathionine Beta-Synthase (EC 4.2.1.22), encoded by 1085389.3.2203_5.peg or 1085389.3.4889_8.peg or 1085389.3.57_5.peg.
- L-cystathionine + H2O → 2-Oxobutanoate + L-cysteine + Ammonium in the cytosol. Cystathionine G-Lyase (EC 4.4.1.1), encoded by KQ3_RS20690.
- O-Acetyl-L-homoserine + L-cysteine → Acetate + L-cystathionine + H+ in the cytosol. O-Acetyl-L-homoserine succinate-lyase (adding cysteine) (EC 2.5.1.48), encoded by 1085389.3.4771.peg.
- L-cystathionine + H2O → L-homocysteine + Ammonium + Pyruvate in the cytosol. cystathionine b-lyase (EC 4.4.1.8), encoded by 1085389.3.4772_18.peg.
- S-Adenosyl-L-methionine + L-homocysteine → S-Adenosyl-L-homocysteine + H+ + L-methionine in the cytosol. homocysteine S-methyltransferase (EC 2.1.1.10), encoded by 1085389.3.1341.peg or 1085389.3.967.peg.
- S-Adenosyl-L-homocysteine + H2O ⇌ Adenine + S-Ribosyl-L-homocysteine in the cytosol. S-adenosylhomocysteine nucleosidase reversible (EC 3.2.2.9), encoded by (KQ3_RS12725 or KQ3_RS12720 or WP_033660080.1 or KQ3_RS20700 or KQ3_RS11165) and (KQ3_RS12720 or KQ3_RS12725 or WP_033660149.1 or KQ3_RS11165 or KQ3_RS20700).
- S-Ribosyl-L-homocysteine → 4,5-dihydroxy-2,3-pentanedione + L-homocysteine in the cytosol. S-ribosylhomocysteine cleavage enzyme (EC 4.4.1.21), encoded by WP_001141371.1 or KQ3_RS22870.
- L-homocysteine + S-Methyl-L-methionine → H+ + 2 L-methionine in the cytosol. Homocysteine Methyltransferase (EC 2.1.1.10), encoded by KQ3_RS03465 or KQ3_RS01570 or WP_016136343.1 or WP_016136551.1.
- H2O + L-methionine → 2-Oxobutanoate + Methanethiol + Ammonium in the cytosol. methionine g lyase (EC 4.4.1.11), encoded by WP_016087211.1.
- L-methionine ⇌ 2-Aminobut-2-enoate + Methanethiol in the cytosol. L-methionine methanethiol-lyase, encoded by WP_016087211.1.
- L-Methionine Sulfoxide + Reduced thioredoxin ⇌ H2O + L-methionine + Oxidized thioredoxin in the cytosol. L-methionine-S-oxide reductase, reversible (EC 1.8.4.13, 1.8.4.14), encoded by KQ3_RS07660 or KQ3_RS25935.
- 5-Methyltetrahydrofolate + L-homocysteine → H+ + L-methionine + 5,6,7,8-Tetrahydrofolate in the cytosol. Methionine Synthase (EC 2.1.1.13), encoded by 1085389.3.4769.peg.
- 5 Methyltetrahydropteroyltri L glutamate + L-homocysteine → L-methionine + Tetrahydropteroyltri L glutamate in the cytosol. 5 methyltetrahydropteroyltriglutamate homocysteine S methyltransferase (EC 2.1.1.14), encoded by 1085389.3.4502_18.peg.
- S-Adenosyl-L-methionine + (S)-Corytuberine ⇌ S-Adenosyl-L-homocysteine + Magnoflorine in the cytosol. S-adenosyl-L-methionine:(S)-corytuberine N-methyltransferase, encoded by KQ3_RS04845 or WP_016088877.1.
- 3-Sulfolactate ⇌ H+ + Pyruvate + Sulfite in the cytosol. 3-sulfolactate bisulfite-lyase, encoded by WP_000439799.1 or WP_016087246.1 or WP_016136654.1 or WP_016085551.1 or KQ3_RS14150 or KQ3_RS24875 or WP_016087373.1 or KQ3_RS02925.
- 3-mercaptopyruvate + Sulfite → Pyruvate + thiosulfate(2-) in the cytosol. 3-Mercaptopyruvate:Cyanide Sulfurtransferase (EC 2.8.1.2), encoded by KQ3_RS19395.
- L-cysteine + O-Succinyl-L-homoserine ⇌ L-cystathionine + H+ + Succinate in the cytosol. O-succinylhomoserine lyase reversible (EC 4.2.99.9), encoded by WP_016086278.1 or KQ3_RS20130.
- O-Acetyl-L-serine + Hydrogen sulfide → Acetate + L-cysteine + H+ in the cytosol. cysteine synthase (EC 2.5.1.47), encoded by 1085389.3.2203_5.peg or 1085389.3.4889_8.peg or 1085389.3.57_5.peg.
- Hydrogen sulfide + O-Succinyl-L-homoserine → H+ + L-homocysteine + Succinate in the cytosol. O-succinylhomoserine lyase (H2S), irreversible (EC 4.2.99.9), encoded by KQ3_RS25790.
- 3 S-Adenosyl-L-methionine ⇌ 3 5-Methylthioadenosine + 4 H+ + Nicotianamine in the cytosol. S-adenosyl-L-methionine:S-adenosyl-L-methionine 3-amino-3-carboxypropyltransferase, encoded by KQ3_RS07605 or KQ3_RS26575.
- Acetyl-CoA + L-homoserine ⇌ O-Acetyl-L-homoserine + CoA in the cytosol. homoserine O-trans-acetylase (EC 2.3.1.31), encoded by 1085389.3.5264.peg.
- L-homoserine + Succinyl-CoA → CoA + O-Succinyl-L-homoserine in the cytosol. homoserine O-succinyltransferase (EC 2.3.1.46), encoded by 1085389.3.5903.peg.
- H2O + O-Succinyl-L-homoserine → 2-Oxobutanoate + H+ + Ammonium + Succinate in the cytosol. O-succinylhomoserine lyase (elimination), encoded by WP_016086278.1 or KQ3_RS20130.
- 3-Mercaptolactate + NAD+ ⇌ H+ + 3-mercaptopyruvate + NADH in the cytosol. 3-Mercaptolactate:NAD+ Oxidoreductase (EC 1.1.1.27), encoded by WP_016088332.1 or WP_000715344.1 or KQ3_RS08120 or KQ3_RS23930 or KQ3_RS23275 or WP_016085687.1.
- hydrogen cyanide + 3-mercaptopyruvate → H+ + Pyruvate + thiocyanate in the cytosol. 3-Mercaptopyruvate Sulfurtransferase (EC 2.8.1.2), encoded by KQ3_RS19395.
- Phosphoadenosine phosphosulfate + Reduced thioredoxin → 2 H+ + adenosine 3,5-bismonophosphate(4-) + Sulfite + Oxidized thioredoxin in the cytosol. RE3009C, encoded by KQ3_RS05905 and KQ3_RS05905.
- Acetyl-CoA + L-serine → O-Acetyl-L-serine + CoA in the cytosol. Serine acetyltransferase (EC 2.3.1.30), encoded by 1085389.3.4478_3.peg or 1085389.3.79_1.peg.
- L-serine → Ammonium + Pyruvate in the cytosol. L-Serine Ammonia-Lyase Ec:4.3.1.17, encoded by (KQ3_RS19525 or KQ3_RS10850) and (KQ3_RS19530 or KQ3_RS10845).